Arginine and proline metabolism in Staphylococcus saprophyticus
Subsystem of Staphylococcus_saprophyticus (RamanLab/Metabolic-Modelling-of-the-ISS-Microbiome), a genome-scale metabolic model of Staphylococcus saprophyticus. It holds 17 reactions and 19 genes.
The model file names no subsystems; reactions are grouped by the subsystem or pathway that their identifiers have in BiGG, VMH, KEGG or MetaCyc, so a group may be only a fragment of its pathway.

reaction | equation | compartment | EC | gene rule | PMID
rxn09265_c0: Spermidine acetyltransferase (N8) | Acetyl-CoA + Spermidine → CoA + H+ + N8-Acetylspermidine | cytosol | 2.3.1.57 | NCTC7666_01140 | -
rxn02275_c0: 4-Guanidinobutanamide amidohydrolase | H2O + 4-Guanidinobutanamide → NH3 + 4-Guanidinobutanoate | cytosol | 3.5.1.4 | NCTC7666_00906 | -
rxn00405_c0: L-arginine carboxy-lyase (agmatine-forming) | L-Arginine + H+ → CO2 + Agmatine | cytosol | 4.1.1.19 | NCTC7666_02361 | -
rxn00394_c0: L-Arginine amidinohydrolase | H2O + L-Arginine → Ornithine + Urea | cytosol | 3.5.3.1 | NCTC7666_00776 | -
rxn01636_c0: N2-Acetyl-L-ornithine:L-glutamate N-acetyltransferase | L-Glutamate + N-Acetylornithine ⇌ Ornithine + N-Acetyl-L-glutamate | cytosol | 2.3.1.35 | NCTC7666_00235 | -
rxn00467_c0: L-Ornithine:2-oxo-acid aminotransferase | 2-Oxoglutarate + Ornithine ⇌ L-Glutamate + L-Glutamate5-semialdehyde | cytosol | 2.6.1.13 | NCTC7666_01885 and NCTC7666_00233 | -
rxn00192_c0: Acetyl-CoA:L-glutamate N-acetyltransferase | Acetyl-CoA + L-Glutamate → CoA + H+ + N-Acetyl-L-glutamate | cytosol | 2.3.1.1 | NCTC7666_00221 and NCTC7666_00235 | -
rxn02374_c0: L-glutamate 5-semialdehyde dehydratase (spontaneous) | L-Glutamate5-semialdehyde → H2O + H+ + 1-Pyrroline-5-carboxylate | cytosol | - | - | -
rxn00931_c0: L-Proline:NADP+ 5-oxidoreductase | NADP + L-Proline ⇌ NADPH + 2 H+ + 1-Pyrroline-5-carboxylate | cytosol | 1.5.1.2 | NCTC7666_01354 | -
rxn00929_c0: L-Proline:NAD+ 5-oxidoreductase | NAD + L-Proline ⇌ NADH + 2 H+ + 1-Pyrroline-5-carboxylate | cytosol | 1.5.1.2 | NCTC7666_01354 | -
rxn00183_c0: L-Glutamate 5-semialdehyde:NAD+ oxidoreductase | H2O + NAD + L-Glutamate5-semialdehyde → NADH + L-Glutamate + 2 H+ | cytosol | 1.5.1.12, 1.2.1.88 | NCTC7666_00332 | -
rxn01019_c0: Carbamoyl-phosphate:L-ornithine carbamoyltransferase | Ornithine + Carbamoylphosphate → Phosphate + H+ + Citrulline | cytosol | 2.1.3.3 | NCTC7666_00245 | -
rxn01459_c0: 4-Aminobutyraldehyde:NAD+ oxidoreductase | H2O + NADP + 4-Aminobutanal → NADPH + 2 H+ + GABA | cytosol | 1.2.1.3 | NCTC7666_00932 and NCTC7666_00818 | -
rxn01851_c0: 4-aminobutanal:NAD+ 1-oxidoreductase | H2O + NAD + 4-Aminobutanal → NADH + 2 H+ + GABA | cytosol | 1.2.1.19, 1.2.1.3, 1.2.1.- | NCTC7666_00932 and NCTC7666_00818 | -
rxn02465_c0: N-acetyl-L-glutamate-5-semialdehyde:NADP+ 5-oxidoreductase (phosphrylating) | NADPH + H+ + n-acetylglutamyl-phosphate → NADP + Phosphate + 2-Acetamido-5-oxopentanoate | cytosol | 1.2.1.38 | NCTC7666_00234 | -
rxn00002_c0: Urea-1-carboxylate amidohydrolase | H2O + 3 H+ + Allophanate → 2 CO2 + 2 NH3 | cytosol | 3.5.1.54 | NCTC7666_02066 and NCTC7666_01254 and NCTC7666_02067 and NCTC7666_01255 | -
rxn00400_c0: L-Arginine,NADPH:oxygen oxidoreductase (N-(omega)-hydroxyarginine-forming) | NADPH + O2 + L-Arginine + H+ → H2O + NADP + N-(omega)-Hydroxyarginine | cytosol | 1.14.13.39 | NCTC7666_00938 | -